Galactose metabolism in Bacillus cereus (strain AH187)
Subsystem of Path2Models BMID000000141172, a genome-scale metabolic model of Bacillus cereus (strain AH187). It holds 17 reactions and 30 genes.
The model assigns no subsystems; reactions are grouped by the KEGG pathway of their KEGG reaction, so a group may be only a fragment of its pathway. Arrows are two-way because the pipeline did not curate directions.

- alpha-D-glucose 6-phosphate(2-) <=> alpha-D-glucose 1-phosphate(2-) in the intracellular. alpha-D-Glucose 1-phosphate 1,6-phosphomutase (EC 5.4.2.10, 5.4.2.2, 5.4.2.5, 5.4.2.6, 5.4.2.8), encoded by BCAH187_A5064 or MetaCyc_GHXM_4991_MONOMER.
- H(+) + diphosphate(3-) + UDP-D-glucose(2-) <=> H(+) + UTP (3-) + alpha-D-glucose 1-phosphate(2-) in the intracellular. UTP:alpha-D-glucose-1-phosphate uridylyltransferase (EC 2.7.7.9), encoded by BCAH187_A5063 or BCAH187_A5449 or MetaCyc_GHXM_4990_MONOMER or MetaCyc_GHXM_5373_MONOMER.
- alpha-D-galactose 1-phosphate(2-) + UDP-D-glucose(2-) <=> alpha-D-glucose 1-phosphate(2-) + UDP-alpha-D-galactose in the intracellular. UDP-glucose:alpha-D-galactose-1-phosphate uridylyltransferase (EC 2.7.7.12), encoded by BCAH187_A2114.
- UDP-D-glucose(2-) <=> UDP-alpha-D-galactose in the intracellular. UDP-glucose 4-epimerase (EC 5.1.3.2), encoded by BCAH187_A0338 or BCAH187_A0563 or BCAH187_A5434 or BCAH187_A5437 or BCAH187_A5446 or BCAH187_A5636 or MetaCyc_GHXM_322_MONOMER or MetaCyc_GHXM_5370_MONOMER or MetaCyc_GHXM_5358_MONOMER or MetaCyc_GHXM_5361_MONOMER or MetaCyc_GHXM_5558_MONOMER.
- H(+) + diphosphate(3-) + UDP-alpha-D-galactose <=> H(+) + UTP (3-) + alpha-D-galactose 1-phosphate(2-) in the intracellular. UTP:alpha-D-galactose-1-phosphate uridylyltransferase (EC 2.7.7.10), encoded by BCAH187_A2114 or MetaCyc_GHXM_2067_MONOMER.
- 2 H(+) + D-tagatose 1,6-bisphosphate + UDP <=> UTP (3-) + D-tagatofuranose 6-phosphate(2-) in the intracellular. UTP:D-Tagatose 6-phosphate 1-phosphotransferase (EC 2.7.1.11), encoded by BCAH187_A4725 or BCAH187_A2110.
- H(+) + D-tagatose 1,6-bisphosphate + ADP <=> ATP + D-tagatofuranose 6-phosphate(2-) in the intracellular. ATP:D-tagatose-6-phosphate 1-phosphotransferase (EC 2.7.1.11, 2.7.1.144, 2.7.1.145, 2.7.1.56), encoded by BCAH187_A2110 or BCAH187_A4725.
- 2 H(+) + D-tagatose 1,6-bisphosphate + CDP <=> CTP(3-) + D-tagatofuranose 6-phosphate(2-) in the intracellular. CTP:D-Tagatose 6-phosphate 1-phosphotransferase (EC 2.7.1.11), encoded by BCAH187_A4725 or BCAH187_A2110.
- 2 H(+) + D-tagatose 1,6-bisphosphate + IDP <=> ITP(3-) + D-tagatofuranose 6-phosphate(2-) in the intracellular. ITP:D-Tagatose 6-phosphate 1-phosphotransferase (EC 2.7.1.11), encoded by BCAH187_A4725 or BCAH187_A2110.
- UDP-alpha-D-galactose <=> UDP-alpha-D-galactofuranose in the intracellular. UDP-D-galactopyranose furanomutase (EC 5.4.99.9), no gene assigned.
- H(+) + alpha-D-glucose 6-phosphate(2-) + ADP <=> ATP + alpha-D-glucose in the intracellular. ATP:alpha-D-glucose 6-phosphotransferase (EC 2.7.1.1, 2.7.1.2), encoded by BCAH187_A2107 or BCAH187_A4396.
- H2O + alpha-D-glucose 6-phosphate(2-) <=> phosphate + alpha-D-glucose in the intracellular. alpha-D-Glucose 6-phosphate phosphohydrolase (EC 3.1.3.9), encoded by BCAH187_A2107 or BCAH187_A4396.
- D-tagatose 1,6-bisphosphate <=> D-glyceraldehyde 3-phosphate + glycerone phosphate in the intracellular. D-tagatose 1,6-bisphosphate D-glyceraldehyde-3-phosphate-lyase (glycerone-phosphate-forming) (EC 4.1.2.40), encoded by BCAH187_A2111 or MetaCyc_GHXM_2064_MONOMER.
- stachyose + H2O <=> beta-D-fructofuranose + manninotriose in the intracellular. Stachyose fructohydrolase (EC 3.2.1.26), encoded by BCAH187_A0916.
- sucrose + H2O <=> beta-D-fructofuranose + D-glucopyranose in the intracellular. sucrose glucohydrolase (EC 3.2.1.10, 3.2.1.20, 3.2.1.26, 3.2.1.48), encoded by BCAH187_A0470 or BCAH187_A4140.
- H2O + raffinose <=> melibiose + beta-D-fructofuranose in the intracellular. Raffinose fructohydrolase (EC 3.2.1.26), encoded by BCAH187_A0916.
- H2O + N-acetyl-D-galactosamine 6-phosphate <=> acetate + D-galactosamine 6-phosphate in the intracellular. N-acetyl-D-galactosamine 6-phosphate amidohydrolase (EC 3.5.1.25), encoded by MetaCyc_GHXM_2062_MONOMER or MetaCyc_GHXM_4122_MONOMER.